Methane metabolism - Halomonas sp. BDJS001
KEGG pathway habd00680
Organism: Halomonas sp. BDJS001 (Prokaryotes > Bacteria > other Gammaproteobacteria > Halomonas)
Genes are placed on KEGG's reference pathway by orthology. The organism may not use every step.
Class: Metabolism > Energy metabolism

Methane is metabolized principally by methanotrophs and methanogens in the global carbon cycle. Methanotrophs consume methane as the only source of carbon, while methanogens produce methane as a metabolic byproduct. Methylotrophs, which are microorganisms that can obtain energy for growth by oxidizing one-carbon compounds, such as methanol and methane, are situated between methanotrophs and methanogens. Methanogens can obtain energy for growth by converting a limited number of substrates to methane under anaerobic conditions. Three types of methanogenic pathways are known: CO2 to methane, methanol to methane, and acetate to methane. Methanogens use 2-mercaptoethanesulfonate (CoM; coenzyme M) as the terminal methyl carrier in methanogenesis and have four enzymes for CoM biosynthesis. Coenzyme B-Coenzyme M heterodisulfide reductase (Hdr), requiring for the final reaction steps of methanogenic pathway, is divided into two types: cytoplasmic HdrABC in most methanogens and membrane-bound HdrED in Methanosarcina species. In methanotrophs and methyltrophs methane is oxidized to form formaldehyde, which is at the diverging point for further oxidation to CO2 for energy source and assimilation for biosynthesis. There are three pathways that convert formaldehyde to C2 or C3 compounds: serine pathway, ribulose monophosphate pathway, and xylulose monophosphate pathway. The first two pathways are found in prokaryotes and the third is found in yeast. As a special case of methylotrophs, various amines can be used as carbon sources in trimethylamine metabolism.

Serine biosynthesis, glycerate-3P => serine (module M00020, complete in this genome)
Step 1: 3-Phospho-D-glycerate => 3-Phosphonooxypyruvate. 3-Phospho-D-glycerate + NAD+ <=> 3-Phosphonooxypyruvate + NADH + H+ (R01513, EC 1.1.1.95). Catalysed by D-3-phosphoglycerate dehydrogenase / 2-oxoglutarate reductase: OM794_15245, serA (OM794_21430), OM794_22485.
Step 2: 3-Phosphonooxypyruvate => O-Phospho-L-serine. O-Phospho-L-serine + 2-Oxoglutarate <=> 3-Phosphonooxypyruvate + L-Glutamate (R04173, EC 2.6.1.52). Catalysed by phosphoserine aminotransferase: serC (OM794_09790).
Step 3: O-Phospho-L-serine => L-Serine. O-Phospho-L-serine + H2O <=> L-Serine + Orthophosphate (R00582, EC 3.1.3.3). Catalysed by phosphoserine phosphatase: serB (OM794_07880).

Formaldehyde assimilation, serine pathway (module M00346, partly present)
Step 1: Glycine => L-Serine. 5,10-Methylenetetrahydrofolate + Glycine + H2O <=> Tetrahydrofolate + L-Serine (R00945, EC 2.1.2.1). Catalysed by glycine hydroxymethyltransferase: OM794_06560, OM794_20505.
Step 2: L-Serine => Hydroxypyruvate. L-Serine + Glyoxylate <=> Hydroxypyruvate + Glycine (R00588, EC 2.6.1.45). Catalysed by alanine-glyoxylate transaminase / serine-glyoxylate transaminase / serine-pyruvate transaminase: OM794_17010.
Step 3: Hydroxypyruvate => D-Glycerate. D-Glycerate + NAD+ <=> Hydroxypyruvate + NADH + H+ (R01388, EC 1.1.1.29). Catalysed by glycerate dehydrogenase: OM794_10805.
Step 4: D-Glycerate => 2-Phospho-D-glycerate. Reaction R08572. No gene is listed for this step.
Step 5: 2-Phospho-D-glycerate <=> Phosphoenolpyruvate. 2-Phospho-D-glycerate <=> Phosphoenolpyruvate + H2O (R00658, EC 4.2.1.11). Catalysed by enolase 1/2/3: eno (OM794_03700).
Step 6: Phosphoenolpyruvate => Oxaloacetate. Orthophosphate + Oxaloacetate <=> H2O + Phosphoenolpyruvate + CO2 (R00345, EC 4.1.1.31). Catalysed by phosphoenolpyruvate carboxylase: ppc (OM794_08870).
Step 7: Oxaloacetate => (S)-Malate. (S)-Malate + NAD+ <=> Oxaloacetate + NADH + H+ (R00342, EC 1.1.1.37). Catalysed by malate dehydrogenase: OM794_07050.
Step 8: (S)-Malate => L-Malyl-CoA. Reaction R01256. No gene is listed for this step.
Step 9: L-Malyl-CoA => Glyoxylate. Reaction R00473. No gene is listed for this step.
Step 10: Glyoxylate => Glycine. Reaction R00588 (OM794_17010), as in step 2 of module M00346.

Formaldehyde assimilation, ribulose monophosphate pathway (module M00345, partly present)
Step 1: D-Ribulose 5-phosphate + Formaldehyde => D-arabino-Hex-3-ulose 6-phosphate. Reaction R05338. No gene is listed for this step.
Step 2: D-arabino-Hex-3-ulose 6-phosphate => D-Fructose 6-phosphate. Reaction R05339. No gene is listed for this step.
Step 3: D-Fructose 6-phosphate => D-Fructose 1,6-bisphosphate. ATP + D-Fructose 6-phosphate <=> ADP + D-Fructose 1,6-bisphosphate (R00756, EC 2.7.1.11). Catalysed by ATP-dependent phosphofructokinase / diphosphate-dependent phosphofructokinase: OM794_09665.
Step 4: D-Fructose 1,6-bisphosphate <=> D-Glyceraldehyde 3-phosphate. D-Fructose 1,6-bisphosphate <=> Glycerone phosphate + D-Glyceraldehyde 3-phosphate (R01068, EC 4.1.2.13). Catalysed by fructose-bisphosphate aldolase, class II: fba (OM794_02115); fructose-bisphosphate aldolase, class I: OM794_19135.

Further reactions
Acetate <=> Acetyl phosphate. ATP + Acetate <=> ADP + Acetyl phosphate (R00315, EC 2.7.2.1). Catalysed by acetate kinase: OM794_05265.
Acetyl phosphate <=> Acetyl-CoA. Acetyl-CoA + Orthophosphate <=> CoA + Acetyl phosphate (R00230, EC 2.3.1.8). Catalysed by phosphate acetyltransferase: pta (OM794_05260).
Acetate <=> Acetyl-CoA. ATP + Acetate + CoA <=> AMP + Diphosphate + Acetyl-CoA (R00235, EC 6.2.1.1). Catalysed by acetyl-CoA synthetase: OM794_13630, acs (OM794_17200).
(2R)-3-Sulfolactate => 3-Sulfopyruvate. (2R)-3-Sulfolactate + NAD+ <=> 3-Sulfopyruvate + NADH + H+ (R07136, EC 1.1.1.37). Catalysed by malate dehydrogenase: OM794_07050.
L-Serine => 5,10-Methylenetetrahydromethanopterin. L-Serine + 5,6,7,8-Tetrahydromethanopterin <=> 5,10-Methylenetetrahydromethanopterin + Glycine + H2O (R09099, EC 2.1.2.1). Catalysed by glycine hydroxymethyltransferase: OM794_06560, OM794_20505.
2-Phospho-D-glycerate <=> 3-Phospho-D-glycerate (R01518, EC 5.4.2.11, 5.4.2.12). Catalysed by 2,3-bisphosphoglycerate-dependent phosphoglycerate mutase: OM794_07475; 2,3-bisphosphoglycerate-independent phosphoglycerate mutase: gpmI (OM794_00160).
Formate => CO2. Formate + NAD+ <=> H+ + CO2 + NADH (R00519, EC 1.17.1.9). Catalysed by formate dehydrogenase major subunit: fdhF (OM794_20530); formate dehydrogenase iron-sulfur subunit: fdh3B (OM794_18905); formate dehydrogenase subunit gamma: OM794_18900; formate dehydrogenase beta subunit: OM794_20535.
Pyruvate => Phosphoenolpyruvate. ATP + Pyruvate + H2O <=> AMP + Phosphoenolpyruvate + Orthophosphate (R00199, EC 2.7.9.2). Catalysed by pyruvate, water dikinase: ppsA (OM794_11940).
Formaldehyde => Formate. Formaldehyde + NAD+ + H2O <=> Formate + NADH + H+ (R00604, EC 1.2.1.46). Catalysed by glutathione-independent formaldehyde dehydrogenase: fdhA (OM794_20540).
S-(Hydroxymethyl)glutathione => S-Formylglutathione. S-(Hydroxymethyl)glutathione + NAD+ <=> S-Formylglutathione + NADH + H+ (R06983, EC 1.1.1.284). Catalysed by S-(hydroxymethyl)glutathione dehydrogenase / alcohol dehydrogenase: OM794_16060.
S-Formylglutathione => Formate. S-Formylglutathione + H2O <=> Formate + Glutathione (R00527, EC 3.1.2.12). Catalysed by S-formylglutathione hydrolase: fghA (OM794_16055).

Modules complete in this genome
Serine biosynthesis, glycerate-3P => serine (M00020)
